Sphingomonas_sp_MAG_01_testmultiplegenomes (TheMEMOLab/SalmonMicrobialGenomeAtlas_SMGA): Reactions with no subsystem
Organism: an organism or community that the file does not name
17 reactions and 51 genes.

reaction | equation | compartment | EC | gene rule | PMID
ATP synthase (four protons for one ATP) | ADP [cytosol] + 4 H+ [extracellular space] + phosphate [cytosol] <=> ATP [cytosol] + H2O [cytosol] + 3 H+ [cytosol] | several | 3.6.3.14 | Sphingomonas_sp._MAG_01__testmultiplegenomes.RAST.CDS.462 or Sphingomonas_sp._MAG_01__testmultiplegenomes.RAST.CDS.461 or (Sphingomonas_sp._MAG_01__testmultiplegenomes.RAST.CDS.1956 and Sphingomonas_sp._MAG_01__testmultiplegenomes.RAST.CDS.305 and Sphingomonas_sp._MAG_01__testmultiplegenomes.RAST.CDS.1955 and Sphingomonas_sp._MAG_01__testmultiplegenomes.RAST.CDS.1957 and Sphingomonas_sp._MAG_01__testmultiplegenomes.RAST.CDS.1954) or Sphingomonas_sp._MAG_01__testmultiplegenomes.RAST.CDS.460 | -
cytochrome-c oxidase (2 protons) | 2 Ferrocytochrome C + 2 H+ + 0.5 O2 => 2 Ferricytochrome c + H2O | cytosol | - | Sphingomonas_sp._MAG_01__testmultiplegenomes.RAST.CDS.1681 or Sphingomonas_sp._MAG_01__testmultiplegenomes.RAST.CDS.2651 or (Sphingomonas_sp._MAG_01__testmultiplegenomes.RAST.CDS.1680 or Sphingomonas_sp._MAG_01__testmultiplegenomes.RAST.CDS.720) | -
cytochrome-c oxidase (H+/e- = 2) | 2 Ferrocytochrome C [cytosol] + 6 H+ [cytosol] + 0.5 O2 [cytosol] => 2 Ferricytochrome c [cytosol] + H2O [cytosol] + 4 H+ [extracellular space] | several | 1.9.3.1 | (Sphingomonas_sp._MAG_01__testmultiplegenomes.RAST.CDS.720 or Sphingomonas_sp._MAG_01__testmultiplegenomes.RAST.CDS.1680) and Sphingomonas_sp._MAG_01__testmultiplegenomes.RAST.CDS.1681 and Sphingomonas_sp._MAG_01__testmultiplegenomes.RAST.CDS.2651 | -
cytochrome oxidase bd (ubiquinol-8: 2 protons) | 2 H+ [cytosol] + 0.5 O2 [cytosol] + Ubiquinol-8 [cytosol] => H2O [cytosol] + 2 H+ [extracellular space] + Ubiquinone-8 [cytosol] | several | - | (Sphingomonas_sp._MAG_01__testmultiplegenomes.RAST.CDS.2057 or Sphingomonas_sp._MAG_01__testmultiplegenomes.RAST.CDS.1293 or Sphingomonas_sp._MAG_01__testmultiplegenomes.RAST.CDS.2986) or (Sphingomonas_sp._MAG_01__testmultiplegenomes.RAST.CDS.1519 and Sphingomonas_sp._MAG_01__testmultiplegenomes.RAST.CDS.1518) or (Sphingomonas_sp._MAG_01__testmultiplegenomes.RAST.CDS.2987 or Sphingomonas_sp._MAG_01__testmultiplegenomes.RAST.CDS.1294 or Sphingomonas_sp._MAG_01__testmultiplegenomes.RAST.CDS.92) or (Sphingomonas_sp._MAG_01__testmultiplegenomes.RAST.CDS.1292 or Sphingomonas_sp._MAG_01__testmultiplegenomes.RAST.CDS.2058) or (Sphingomonas_sp._MAG_01__testmultiplegenomes.RAST.CDS.2059 or Sphingomonas_sp._MAG_01__testmultiplegenomes.RAST.CDS.1291) or Sphingomonas_sp._MAG_01__testmultiplegenomes.RAST.CDS.2024 | -
ferredoxin oxidoreductase | Reduced ferredoxin + NADP+ <=> Oxidized ferredoxin + H+ + NADPH | cytosol | - | Sphingomonas_sp._MAG_01__testmultiplegenomes.RAST.CDS.2907 | -
NADH dehydrogenase (ubiquinone-8 ) | H+ + NADH + Ubiquinone-8 => NAD+ + Ubiquinol-8 | cytosol | - | Sphingomonas_sp._MAG_01__testmultiplegenomes.RAST.CDS.516 or Sphingomonas_sp._MAG_01__testmultiplegenomes.RAST.CDS.474 or (Sphingomonas_sp._MAG_01__testmultiplegenomes.RAST.CDS.717 or Sphingomonas_sp._MAG_01__testmultiplegenomes.RAST.CDS.665 or Sphingomonas_sp._MAG_01__testmultiplegenomes.RAST.CDS.1369) or Sphingomonas_sp._MAG_01__testmultiplegenomes.RAST.CDS.1101 | -
NADH dehydrogenase (ubiquinone-8 & 3.5 protons) | 4.5 H+ [cytosol] + NADH [cytosol] + Ubiquinone-8 [cytosol] => 3.5 H+ [extracellular space] + NAD+ [cytosol] + Ubiquinol-8 [cytosol] | several | 1.6.5.3 | Sphingomonas_sp._MAG_01__testmultiplegenomes.RAST.CDS.3569 and Sphingomonas_sp._MAG_01__testmultiplegenomes.RAST.CDS.3562 and Sphingomonas_sp._MAG_01__testmultiplegenomes.RAST.CDS.3563 and Sphingomonas_sp._MAG_01__testmultiplegenomes.RAST.CDS.831 and Sphingomonas_sp._MAG_01__testmultiplegenomes.RAST.CDS.3567 and (Sphingomonas_sp._MAG_01__testmultiplegenomes.RAST.CDS.3561 or Sphingomonas_sp._MAG_01__testmultiplegenomes.RAST.CDS.835) and Sphingomonas_sp._MAG_01__testmultiplegenomes.RAST.CDS.3568 and (Sphingomonas_sp._MAG_01__testmultiplegenomes.RAST.CDS.2801 or Sphingomonas_sp._MAG_01__testmultiplegenomes.RAST.CDS.3565) and Sphingomonas_sp._MAG_01__testmultiplegenomes.RAST.CDS.833 and Sphingomonas_sp._MAG_01__testmultiplegenomes.RAST.CDS.2695 and Sphingomonas_sp._MAG_01__testmultiplegenomes.RAST.CDS.832 and Sphingomonas_sp._MAG_01__testmultiplegenomes.RAST.CDS.3570 and Sphingomonas_sp._MAG_01__testmultiplegenomes.RAST.CDS.830 | -
NADH dehydrogenase (demethylmenaquinone-8 & 0 protons) | 2-Demethylmenaquinone 8 + H+ + NADH => 2-Demethylmenaquinol 8 + NAD+ | cytosol | - | Sphingomonas_sp._MAG_01__testmultiplegenomes.RAST.CDS.474 | -
Nitrate reductase (Ubiquinol-8) | 2 H+ [cytosol] + Nitrate [cytosol] + Ubiquinol-8 [cytosol] => H2O [cytosol] + 2 H+ [extracellular space] + Nitrite [cytosol] + Ubiquinone-8 [cytosol] | several | - | Sphingomonas_sp._MAG_01__testmultiplegenomes.RAST.CDS.2061 | -
nitrite Reductase (NADH) | 5 H+ + 3 NADH + Nitrite => 2 H2O + 3 NAD+ + Ammonium | cytosol | 1.7.1.15, 1.7.1.4 | Sphingomonas_sp._MAG_01__testmultiplegenomes.RAST.CDS.2656 and Sphingomonas_sp._MAG_01__testmultiplegenomes.RAST.CDS.2061 and Sphingomonas_sp._MAG_01__testmultiplegenomes.RAST.CDS.2655 | -
Nitrite reductase (NADP) | 5 H+ + 3 NADPH + Nitrite => 2 H2O + 3 NADP+ + Ammonium | cytosol | 1.7.1.4 | Sphingomonas_sp._MAG_01__testmultiplegenomes.RAST.CDS.2655 or Sphingomonas_sp._MAG_01__testmultiplegenomes.RAST.CDS.2656 | -
polyphosphate kinase | ATP + Diphosphate => ADP + triphosphate(5-) | cytosol | - | Sphingomonas_sp._MAG_01__testmultiplegenomes.RAST.CDS.3536 | -
polyphosphate kinase | ATP + phosphate <=> ADP + Diphosphate | cytosol | - | Sphingomonas_sp._MAG_01__testmultiplegenomes.RAST.CDS.3536 | -
cytochrome oxidase bd (menaquinol-8: 2 protons) | 2 H+ [cytosol] + Menaquinol 8 [cytosol] + 0.5 O2 [cytosol] => H2O [cytosol] + 2 H+ [extracellular space] + Menaquinone 8 [cytosol] | several | - | Sphingomonas_sp._MAG_01__testmultiplegenomes.RAST.CDS.2024 or (Sphingomonas_sp._MAG_01__testmultiplegenomes.RAST.CDS.2059 or Sphingomonas_sp._MAG_01__testmultiplegenomes.RAST.CDS.1291) or (Sphingomonas_sp._MAG_01__testmultiplegenomes.RAST.CDS.1293 or Sphingomonas_sp._MAG_01__testmultiplegenomes.RAST.CDS.2986 or Sphingomonas_sp._MAG_01__testmultiplegenomes.RAST.CDS.2057) or Sphingomonas_sp._MAG_01__testmultiplegenomes.RAST.CDS.1519 or (Sphingomonas_sp._MAG_01__testmultiplegenomes.RAST.CDS.2987 or Sphingomonas_sp._MAG_01__testmultiplegenomes.RAST.CDS.1294 or Sphingomonas_sp._MAG_01__testmultiplegenomes.RAST.CDS.92) or (Sphingomonas_sp._MAG_01__testmultiplegenomes.RAST.CDS.2058 or Sphingomonas_sp._MAG_01__testmultiplegenomes.RAST.CDS.1292) or Sphingomonas_sp._MAG_01__testmultiplegenomes.RAST.CDS.1518 | -
NADH dehydrogenase (menaquinone-8 & 0 protons) | H+ + Menaquinone 8 + NADH => Menaquinol 8 + NAD+ | cytosol | - | Sphingomonas_sp._MAG_01__testmultiplegenomes.RAST.CDS.474 | -
Nitrate reductase (Menaquinol-8) | 2 H+ [cytosol] + Menaquinol 8 [cytosol] + Nitrate [cytosol] => H2O [cytosol] + 2 H+ [extracellular space] + Menaquinone 8 [cytosol] + Nitrite [cytosol] | several | - | Sphingomonas_sp._MAG_01__testmultiplegenomes.RAST.CDS.2061 or Sphingomonas_sp._MAG_01__testmultiplegenomes.RAST.CDS.2656 | -
bio1 | 0.00280616 10-Formyltetrahydrofolate + 0.00280616 2-Demethylmenaquinone 8 + 0.00280616 5-Methyltetrahydrofolate + 0.00280616 acyl carrier protein + 0.0250106 Peptidoglycan polymer (n subunits) + 0.00280616 Adenosylcobalamin + 0.427934 L-alanine + 0.00280616 S-Adenosyl-L-methionine + 0.246697 L-arginine + 0.200831 L-asparagine + 0.200831 L-aspartate + 40.1102 ATP + 0.00280616 Biotin + 0.00280616 calcium(2+) + 0.00280616 Chloride + 0.0311453 cardiolipin (tetraoctadecanoyl, n-C18:0) + 0.00280616 CoA + 0.00280616 Co2+ + 0.0250106 core oligosaccharide lipid A + 0.0841036 CTP + 0.00280616 Cu2+ + 0.0761465 L-cysteine + 0.0101872 dATP + 0.0218481 dCTP + 0.0218481 dGTP + DNA replication + 0.0101872 dTTP + 0.00280616 FAD + 0.00280616 Fe2+ + 0.00280616 Fe3+ + 0.00280616 FMN + 0.219088 L-glutamine + 0.219088 L-glutamate + 0.50987 Glycine + 0.00280616 Reduced glutathione + 0.135407 GTP + 35.5403 H2O + 0.0792636 L-histidine + 0.241799 L-isoleucine + 0.00280616 potassium + 0.375389 L-leucine + 0.285438 L-lysine + 0.127801 L-methionine + 0.00280616 magnesium + 0.00280616 Mn2+ + 0.00280616 Menaquinone 8 + 0.00280616 NAD+ + 0.00280616 NADP+ + 0.0311453 phosphatidylethanolamine (dioctadecanoyl, n-C18:0) + 0.0311453 Phosphatidylglycerol (dioctadecanoyl, n-C18:0) + 0.154519 L-phenylalanine + 0.00280616 Protoheme + 0.184355 L-proline + Protein biosynthesis + 0.00280616 Putrescine + 0.00280616 Pyridoxal 5-phosphate + 0.00280616 Ubiquinone-8 + 0.00280616 Riboflavin + RNA transcription + 0.179456 L-serine + 0.00280616 Siroheme + 0.00280616 sulfate + 0.00280616 Spermidine + 0.00280616 5,6,7,8-Tetrahydrofolate + 0.00280616 Thiamine diphosphate + 0.211073 L-threonine + 0.0472019 L-tryptophan + 0.120677 L-tyrosine + 0.00280616 UDP-N-acetyl-alpha-D-glucosamine(2-) + 0.0250106 Undecaprenyl diphosphate + 0.0908319 UTP + 0.352233 L-valine + 0.00280616 Zinc => 0.0250106 Peptidoglycan polymer (n-1 subunits) + 40 ADP + 0.00280616 apoprotein + Produced biomass + 0.00280616 Cobinamide + 0.00280616 5,6-Dimethylbenzimidazole + 40 H+ + 39.9972 phosphate + 0.484589 Diphosphate | cytosol | - | - | -